Mergem of  translated to metanetx (mergem v1.1.0) (natJimenez/eukaryo_methods): 7-(3-amino-3-carboxypropyl)-wyosine biosynthesis
Organism: an organism or community that the file does not name
4 reactions and 6 genes.

- S-adenosyl-L-methionine + guanine37 in tRNAPhe => an N1-methylguanine37 in tRNAPhe + S-adenosyl-L-homocysteine + H+ in the cytosol. tRNA (guanine37-N1)-methyltransferase, encoded by gp_EGW__ONE____FOUR____ONE____ONE____THREE______FOUR____SIX______ONE__ or gp_EGV__NINE____EIGHT____ONE____ZERO____ZERO______FOUR____SIX______ONE__.
- S-adenosyl-L-methionine + an N1-methylguanine37 in tRNAPhe + pyruvate => 4-demethylwyosine37 in tRNAPhe + L-methionine + 5'-deoxyadenosine + CO2 + H2O in the cytosol. tRNA-4-demethylwyosine synthase, encoded by gp_EGW__ONE____FOUR____EIGHT____ZERO____ONE______FOUR____SIX______ONE__ or gp_EGW__ZERO____SEVEN____EIGHT____ONE____NINE______FOUR____SIX______ONE__.
- S-adenosyl-L-methionine + 4-demethylwyosine37 in tRNAPhe => S-methyl-5'-thioadenosine + 7-[(3S)-3-amino-3-carboxypropyl]-4-demethylwyosine37 in tRNAPhe + H+ in the cytosol. tRNA 4-demethylwyosine α-amino-α-carboxypropyltransferase, encoded by gp_EGW__ONE____FIVE____ONE____EIGHT____ONE______FOUR____SIX______ONE__.
- S-adenosyl-L-methionine + 7-[(3S)-3-amino-3-carboxypropyl]-4-demethylwyosine37 in tRNAPhe => S-adenosyl-L-homocysteine + 7-[(3S)-(3-amino-3-carboxypropyl)]-wyosine37 in tRNAPhe + H+ in the cytosol. tRNAPhe 7-[(3-amino-3-carboxypropyl)-4-demethylwyosine37-N4]-methyltransferase, encoded by gp_EGW__ZERO____FIVE____NINE____SEVEN____FOUR______FOUR____SIX______ONE__.